Pathway: Lipopolysaccharide biosynthesis - Chlamydia trachomatis L2b/Ams3
KEGG pathway ctlm00540
Organism: Chlamydia trachomatis L2b/Ams3 (Prokaryotes > Bacteria > Chlamydiota > Chlamydia)
The steps and any description are KEGG's general ones. This genome's genes are matched to them by orthology.
Only part of this genome's gene assignments is listed here.
Class: Metabolism > Glycan biosynthesis and metabolism

Lipopolysaccharide (LPS) is the major component of the outer membrane of Gram-negative bacteria consisting of three domains: a hydrophobic anchor called lipid A, a non-repeating core oligosaccharide (OS) and a repetitive glycan polymer called O-antigen or O-polysaccharide (O-PS). The enzymes for the biosynthesis of lipid A are well conserved among Gram-negative bacterial species. The core OS connecting lipid A with O-antigen is divided into inner and outer parts. Five core types, K-12 and R1-R4, are identified in Escherichia coli, with the common inner part composed of Kdo (ketodeoxyoctulosonic acid) and Hep (heptose) residues and the outer part made of various sugar residues. O-antigen is the most variable part used for serotyping of pathogenic Escherichia coli, where about 170 types are known. All three domains are involved in toxicity, pathogenicity, antimicrobial resistance and other activities.

Reactions:
* UDP-3-O-(3-hydroxytetradecanoyl)-D-glucosamine => UDP-2,3-bis(3-hydroxytetradecanoyl)glucosamine. UDP-3-O-(3-hydroxytetradecanoyl)-D-glucosamine + (3R)-3-Hydroxytetradecanoyl-[acyl-carrier protein] <=> UDP-2,3-bis(3-hydroxytetradecanoyl)glucosamine + Acyl-carrier protein (R04550, EC 2.3.1.191). Catalysed by UDP-3-O-[3-hydroxymyristoyl] glucosamine N-acyltransferase: L2BAMS3_00248.
* UDP-2,3-bis(3-hydroxytetradecanoyl)glucosamine + Lipid X => Lipid A disaccharide. UDP-2,3-bis(3-hydroxytetradecanoyl)glucosamine + Lipid X <=> UDP + Lipid A disaccharide (R04606, EC 2.4.1.182). Catalysed by lipid-A-disaccharide synthase: L2BAMS3_00425.
